gapfilled_cpd00104_c0 (C-CoMP-STC/GEM-mit1002): One carbon pool by folate
Organism: an organism or community that the file does not name
9 reactions and 9 genes.
The model file names no subsystems; reactions are grouped by the subsystem or pathway that their identifiers have in BiGG, VMH, KEGG or MetaCyc, so a group may be only a fragment of its pathway.

1. 5-methyltetrahydrofolate:NADP+ oxidoreductase, EC 1.5.1.20
   NADP + 5-Methyltetrahydrofolate <-> NADPH + H+ + 5-10-Methylenetetrahydrofolate  (cytosol)
   Genes: 3550

2. 5,10-methylenetetrahydrofolate:NADP+ oxidoreductase, EC 1.5.1.5
   NADP + 5-10-Methylenetetrahydrofolate <-> NADPH + 5-10-Methenyltetrahydrofolate  (cytosol)
   Genes: 2671

3. 5,10-Methenyltetrahydrofolate 5-hydrolase(decyclizing), EC 3.5.4.9
   H2O + 5-10-Methenyltetrahydrofolate <-> H+ + 10-Formyltetrahydrofolate  (cytosol)
   Genes: 2671

4. rxn03005, EC 2.1.2.2
   2 H+ + Tetrahydrofolate + N-Formyl-GAR <-> H2O + 5-10-Methenyltetrahydrofolate + GAR  (cytosol)
   Genes: 2135

5. S-Aminomethyldihydrolipoylprotein:(6S)-tetrahydrofolate aminomethyltransferase (ammonia-forming), EC 2.1.2.10
   H2O + 5-10-Methenyltetrahydrofolate <-> H+ + 5-Formyltetrahydrofolate  (cytosol)
   Genes: 536 or 2612

6. 5-Formyltetrahydrofolate cyclo-ligase (ADP-forming), EC 6.3.3.2
   ATP + 5-Formyltetrahydrofolate -> ADP + Phosphate + 5-10-Methenyltetrahydrofolate  (cytosol)
   Genes: 2888

7. 5-methyltetrahydrofolate:NAD+ oxidoreductase, EC 1.5.1.20
   NAD + 5-Methyltetrahydrofolate <-> NADH + H+ + 5-10-Methylenetetrahydrofolate  (cytosol)

8. 5,6,7,8-Tetrahydrofolate:NADP+ oxidoreductase, EC 1.5.1.3
   NADP + Tetrahydrofolate <-> NADPH + H+ + Dihydrofolate  (cytosol)
   Genes: 3637 or 1536 or 604

9. Dihydrofolate:NADP+ oxidoreductase, EC 1.5.1.3
   NADP + Dihydrofolate <-> NADPH + H+ + Folate  (cytosol)
   Genes: 3637 or 1536 or 604